One subsystem of bin.57 (ParkinsonLab/Chicken_microbiome), a genome-scale metabolic model of an organism or community that the file does not name: 4 reactions and 1 gene.

reaction | equation | compartment | EC | gene rule | PMID
1,2-Ethanediol:NAD+ oxidoreductase | NAD + 1,2-Ethanediol ⇌ H+ + NADH + Glycolaldehyde | cytosol | 1.1.1.77 | k141_247746_418_1557 | -
Propane-1,2-diol:NAD+ oxidoreductase | NAD + 1,2-Propanediol ⇌ H+ + NADH + L-Lactaldehyde | cytosol | 1.1.1.77 | k141_247746_418_1557 | -
(S)-Propane-1,2-diol:NAD+ oxidoreductase | NAD + (2S)-propane-1,2-diol ⇌ H+ + NADH + L-Lactaldehyde | cytosol | 1.1.1.77 | k141_247746_418_1557 | -
(R)-Propane-1,2-diol:NAD+ oxidoreductase | NAD + (R)-1,2-Propanediol ⇌ H+ + NADH + D-Lactaldehyde | cytosol | 1.1.1.77 | k141_247746_418_1557 | -

Subsystem: ethylene glycol degradation